Glycerophospholipid Metabolism in Escherichia coli str. K-12 substr. MG1655 (part 2 of 2)
Subsystem of fumarateanerobicNO3 (SBRG/MetPath), a genome-scale metabolic model of Escherichia coli str. K-12 substr. MG1655. It holds 246 reactions and 24 genes.

124. 2-acyl-glycerophospho-ethanolamine acyltransferase (n-C18:1)
   2-Acyl-sn-glycero-3-phosphoethanolamine (n-C18:1) + ATP + Octadecenoate (n-C18:1) → AMP + Phosphatidylethanolamine (dioctadec-11-enoyl, n-C18:1) + Diphosphate  (cytosol)
   Genes: aas [b2836]

125. 2-acyl-glycerophospho-glycerol acyltransferase (n-C18:1)
   2-Acyl-sn-glycero-3-phosphoglycerol (n-C18:1) + ATP + Octadecenoate (n-C18:1) → AMP + Phosphatidylglycerol (dioctadec-11-enoyl, n-C18:1) + Diphosphate  (cytosol)
   Genes: aas [b2836]

126. Aldose reductase (acetol)
   Acetol + H+ + NADH → (R)-Propane-1,2-diol + NAD+  (cytosol)
   Genes: gldA [b3945]

127. Glycerophosphodiester phosphodiesterase (Glycerophosphocholine), EC 3.1.4.2, 3.1.4.46
   Sn-Glycero-3-phosphocholine + H2O → Choline + Glycerol 3-phosphate + H+  (cytosol)
   Genes: ugpQ [b3449]

128. Glycerophosphodiester phosphodiesterase (Glycerophosphocholine), EC 3.1.4.2, 3.1.4.46
   Sn-Glycero-3-phosphocholine + H2O → Choline + Glycerol 3-phosphate + H+  (periplasm)
   Genes: glpQ [b2239]

129. Glycerophosphodiester phosphodiesterase (Glycerophosphoserine), EC 3.1.4.46
   Glycerophosphoserine + H2O → Glycerol 3-phosphate + H+ + L-Serine  (cytosol)
   Genes: ugpQ [b3449]

130. Glycerophosphodiester phosphodiesterase (Glycerophosphoserine), EC 3.1.4.46
   Glycerophosphoserine + H2O → Glycerol 3-phosphate + H+ + L-Serine  (periplasm)
   Genes: glpQ [b2239]

131. Glycerophosphodiester phosphodiesterase (Glycerophosphoinositol), EC 3.1.4.44
   Sn-Glycero-3-phospho-1-inositol + H2O → Glycerol 3-phosphate + H+ + Myo-Inositol  (cytosol)
   Genes: ugpQ [b3449]

132. Glycerophosphodiester phosphodiesterase (Glycerophosphoinositol), EC 3.1.4.44
   Sn-Glycero-3-phospho-1-inositol + H2O → Glycerol 3-phosphate + H+ + Myo-Inositol  (periplasm)
   Genes: glpQ [b2239]

133. Lysophospholipase L2 (2-acylglycerophosphotidate, n-C12:0), EC 3.1.1.5
   2-dodecanoyl-sn-glycerol 3-phosphate + H2O → Dodecanoate (n-C12:0) + Glycerol 3-phosphate + 2 H+  (cytosol)
   Genes: pldB [b3825]

134. Lysophospholipase L2 (2-acylglycerophosphotidate, n-C14:0), EC 3.1.1.5
   2-tetradecanoyl-sn-glycerol 3-phosphate + H2O → Glycerol 3-phosphate + 2 H+ + Tetradecanoate (n-C14:0)  (cytosol)
   Genes: pldB [b3825]

135. Lysophospholipase L2 (2-acylglycerophosphotidate, n-C14:1), EC 3.1.1.5
   2-tetradec-7-enoyl-sn-glycerol 3-phosphate + H2O → Glycerol 3-phosphate + 2 H+ + Tetradecenoate (n-C14:1)  (cytosol)
   Genes: pldB [b3825]

136. Lysophospholipase L2 (2-acylglycerophosphotidate, n-C16:0), EC 3.1.1.5
   2-hexadecanoyl-sn-glycerol 3-phosphate + H2O → Glycerol 3-phosphate + 2 H+ + Hexadecanoate (n-C16:0)  (cytosol)
   Genes: pldB [b3825]

137. Lysophospholipase L2 (2-acylglycerophosphotidate, n-C16:1)
   2-hexadec-9-enoyl-sn-glycerol 3-phosphate + H2O → Glycerol 3-phosphate + 2 H+ + Hexadecenoate (n-C16:1)  (cytosol)
   Genes: pldB [b3825]

138. Lysophospholipase L2 (2-acylglycerophosphotidate, n-C18:0), EC 3.1.1.5
   2-octadecanoyl-sn-glycerol 3-phosphate + H2O → Glycerol 3-phosphate + 2 H+ + Octadecanoate (n-C18:0)  (cytosol)
   Genes: pldB [b3825]

139. Lysophospholipase L2 (2-acylglycerophosphotidate, n-C18:1)
   2-octadec-11-enoyl-sn-glycerol 3-phosphate + H2O → Glycerol 3-phosphate + 2 H+ + Octadecenoate (n-C18:1)  (cytosol)
   Genes: pldB [b3825]

140. Lysophospholipase L2 (2-acylglycerophosphoethanolamine, n-C12:0)
   2-Acyl-sn-glycero-3-phosphoethanolamine (n-C12:0) + H2O → Dodecanoate (n-C12:0) + Sn-Glycero-3-phosphoethanolamine + H+  (cytosol)
   Genes: pldB [b3825]

141. Lysophospholipase L2 (2-acylglycerophosphoethanolamine, n-C14:0)
   2-Acyl-sn-glycero-3-phosphoethanolamine (n-C14:0) + H2O → Sn-Glycero-3-phosphoethanolamine + H+ + Tetradecanoate (n-C14:0)  (cytosol)
   Genes: pldB [b3825]

142. Lysophospholipase L2 (2-acylglycerophosphoethanolamine, n-C14:1)
   2-Acyl-sn-glycero-3-phosphoethanolamine (n-C14:1) + H2O → Sn-Glycero-3-phosphoethanolamine + H+ + Tetradecenoate (n-C14:1)  (cytosol)
   Genes: pldB [b3825]

143. Lysophospholipase L2 (2-acylglycerophosphoethanolamine, n-C16:0), EC 3.1.1.5
   2-Acyl-sn-glycero-3-phosphoethanolamine (n-C16:0) + H2O → Sn-Glycero-3-phosphoethanolamine + H+ + Hexadecanoate (n-C16:0)  (cytosol)
   Genes: pldB [b3825]

144. Lysophospholipase L2 (2-acylglycerophosphoethanolamine, n-C16:1)
   2-Acyl-sn-glycero-3-phosphoethanolamine (n-C16:1) + H2O → Sn-Glycero-3-phosphoethanolamine + H+ + Hexadecenoate (n-C16:1)  (cytosol)
   Genes: pldB [b3825]

145. Lysophospholipase L2 (2-acylglycerophosphoethanolamine, n-C18:0), EC 3.1.1.5
   2-Acyl-sn-glycero-3-phosphoethanolamine (n-C18:0) + H2O → Sn-Glycero-3-phosphoethanolamine + H+ + Octadecanoate (n-C18:0)  (cytosol)
   Genes: pldB [b3825]

146. Lysophospholipase L2 (2-acylglycerophosphoethanolamine, n-C18:1)
   2-Acyl-sn-glycero-3-phosphoethanolamine (n-C18:1) + H2O → Sn-Glycero-3-phosphoethanolamine + H+ + Octadecenoate (n-C18:1)  (cytosol)
   Genes: pldB [b3825]

147. Lysophospholipase L2 (2-acylglycerophosphoglycerol, n-C12:0)
   2-Acyl-sn-glycero-3-phosphoglycerol (n-C12:0) + H2O → Dodecanoate (n-C12:0) + Glycerophosphoglycerol + H+  (cytosol)
   Genes: pldB [b3825]

148. Lysophospholipase L2 (2-acylglycerophosphoglycerol, n-C14:0)
   2-Acyl-sn-glycero-3-phosphoglycerol (n-C14:0) + H2O → Glycerophosphoglycerol + H+ + Tetradecanoate (n-C14:0)  (cytosol)
   Genes: pldB [b3825]

149. Lysophospholipase L2 (2-acylglycerophosphoglycerol, n-C14:1)
   2-Acyl-sn-glycero-3-phosphoglycerol (n-C14:1) + H2O → Glycerophosphoglycerol + H+ + Tetradecenoate (n-C14:1)  (cytosol)
   Genes: pldB [b3825]

150. Lysophospholipase L2 (2-acylglycerophosphoglycerol, n-C16:0)
   2-Acyl-sn-glycero-3-phosphoglycerol (n-C16:0) + H2O → Glycerophosphoglycerol + H+ + Hexadecanoate (n-C16:0)  (cytosol)
   Genes: pldB [b3825]

151. Lysophospholipase L2 (2-acylglycerophosphoglycerol, n-C16:1)
   2-Acyl-sn-glycero-3-phosphoglycerol (n-C16:1) + H2O → Glycerophosphoglycerol + H+ + Hexadecenoate (n-C16:1)  (cytosol)
   Genes: pldB [b3825]

152. Lysophospholipase L2 (2-acylglycerophosphoglycerol, n-C18:0)
   2-Acyl-sn-glycero-3-phosphoglycerol (n-C18:0) + H2O → Glycerophosphoglycerol + H+ + Octadecanoate (n-C18:0)  (cytosol)
   Genes: pldB [b3825]

153. Lysophospholipase L2 (2-acylglycerophosphoglycerol, n-C18:1)
   2-Acyl-sn-glycero-3-phosphoglycerol (n-C18:1) + H2O → Glycerophosphoglycerol + H+ + Octadecenoate (n-C18:1)  (cytosol)
   Genes: pldB [b3825]

154. Phosphatidylglycerol phosphate phosphatase (periplasm, n-C14:0), EC 3.1.3.27
   H2O + Phosphatidylglycerophosphate (didodecanoyl, n-C12:0) → Phosphatidylglycerol (didodecanoyl, n-C12:0) + Phosphate  (periplasm)
   Genes: pgpA [b0418] or pgpB [b1278]

155. Cardiolipin synthase (periplasmic, n-C12:0)
   2 Phosphatidylglycerol (didodecanoyl, n-C12:0) ⇌ Cardiolipin (tetradodecanoyl, n-C12:0) + Glycerol  (periplasm)
   Genes: clsB [b0789] or clsA [b1249]

156. Cardiolipin hydrolase (periplasm, n-C12:0)
   Cardiolipin (tetradodecanoyl, n-C12:0) + H2O → H+ + 1,2-didodecanoyl-sn-glycerol 3-phosphate + Phosphatidylglycerol (didodecanoyl, n-C12:0)  (periplasm)

157. Phosphatidate phosphatase (periplasmic, n-C12:0)
   H2O + 1,2-didodecanoyl-sn-glycerol 3-phosphate → 1,2-Diacyl-sn-glycerol (didodecanoyl, n-C12:0) + Phosphate  (periplasm)
   Genes: pgpB [b1278]

158. Phospholipase A1 (phosphatidate, n-C12:0) (periplasm), EC 3.1.1.32
   H2O + 1,2-didodecanoyl-sn-glycerol 3-phosphate → 2-dodecanoyl-sn-glycerol 3-phosphate + Dodecanoate (n-C12:0)  (periplasm)
   Genes: pldA [b3821]

159. Phospholipase A2 (phosphatidate, n-C12:0) (periplasm), EC 3.1.1.4
   H2O + 1,2-didodecanoyl-sn-glycerol 3-phosphate → 1-dodecanoyl-sn-glycerol 3-phosphate + Dodecanoate (n-C12:0) + H+  (periplasm)
   Genes: pldA [b3821]

160. Lysophospholipase L1 (2-acylglycerophosphotidate, n-C12:0) (periplasm), EC 3.1.1.5
   1-dodecanoyl-sn-glycerol 3-phosphate + H2O → Dodecanoate (n-C12:0) + Glycerol 3-phosphate + H+  (periplasm)
   Genes: tesA [b0494]

161. Phospholipase A1 (phosphatidylglycerol, n-C12:0) (periplasm)
   H2O + Phosphatidylglycerol (didodecanoyl, n-C12:0) → 2-Acyl-sn-glycero-3-phosphoglycerol (n-C12:0) + Dodecanoate (n-C12:0) + H+  (periplasm)
   Genes: pldA [b3821]

162. Phospholipase A2 (phosphatidylglycerol, n-C12:0) (periplasm)
   H2O + Phosphatidylglycerol (didodecanoyl, n-C12:0) → 1-Acyl-sn-glycero-3-phosphoglycerol (n-C12:0) + Dodecanoate (n-C12:0) + H+  (periplasm)
   Genes: pldA [b3821]

163. Lysophospholipase L1 (2-acylglycerophosphoglycerol, n-C12:0) (periplasm)
   1-Acyl-sn-glycero-3-phosphoglycerol (n-C12:0) + H2O → Dodecanoate (n-C12:0) + Glycerophosphoglycerol + H+  (periplasm)
   Genes: tesA [b0494]

164. Glycerophosphodiester phosphodiesterase (Glycerophosphoglycerol), EC 3.1.4.46
   Glycerophosphoglycerol + H2O → Glycerol + Glycerol 3-phosphate + H+  (periplasm)
   Genes: glpQ [b2239]

165. Cardiolipin synthase (periplasmic, n-C14:0)
   2 Phosphatidylglycerol (ditetradecanoyl, n-C14:0) ⇌ Cardiolipin (tetratetradecanoyl, n-C14:0) + Glycerol  (periplasm)
   Genes: clsA [b1249] or clsB [b0789]

166. Cardiolipin hydrolase (periplasm, n-C14:0)
   Cardiolipin (tetratetradecanoyl, n-C14:0) + H2O → H+ + 1,2-ditetradecanoyl-sn-glycerol 3-phosphate + Phosphatidylglycerol (ditetradecanoyl, n-C14:0)  (periplasm)

167. Phosphatidate phosphatase (periplasmic, n-C14:0)
   H2O + 1,2-ditetradecanoyl-sn-glycerol 3-phosphate → 1,2-Diacyl-sn-glycerol (ditetradecanoyl, n-C14:0) + Phosphate  (periplasm)
   Genes: pgpB [b1278]

168. Phospholipase A1 (phosphatidate, n-C14:0) (periplasm), EC 3.1.1.32
   H2O + 1,2-ditetradecanoyl-sn-glycerol 3-phosphate → 2-tetradecanoyl-sn-glycerol 3-phosphate + Tetradecanoate (n-C14:0)  (periplasm)
   Genes: pldA [b3821]

169. Phospholipase A2 (phosphatidate, n-C14:0) (periplasm), EC 3.1.1.4
   H2O + 1,2-ditetradecanoyl-sn-glycerol 3-phosphate → 1-tetradecanoyl-sn-glycerol 3-phosphate + H+ + Tetradecanoate (n-C14:0)  (periplasm)
   Genes: pldA [b3821]

170. Lysophospholipase L1 (2-acylglycerophosphotidate, n-C14:0) (periplasm), EC 3.1.1.5
   1-tetradecanoyl-sn-glycerol 3-phosphate + H2O → Glycerol 3-phosphate + H+ + Tetradecanoate (n-C14:0)  (periplasm)
   Genes: tesA [b0494]

171. Phospholipase A1 (phosphatidylglycerol, n-C14:0) (periplasm)
   H2O + Phosphatidylglycerol (ditetradecanoyl, n-C14:0) → 2-Acyl-sn-glycero-3-phosphoglycerol (n-C14:0) + H+ + Tetradecanoate (n-C14:0)  (periplasm)
   Genes: pldA [b3821]

172. Phospholipase A2 (phosphatidylglycerol, n-C14:0) (periplasm)
   H2O + Phosphatidylglycerol (ditetradecanoyl, n-C14:0) → 1-Acyl-sn-glycero-3-phosphoglycerol (n-C14:0) + H+ + Tetradecanoate (n-C14:0)  (periplasm)
   Genes: pldA [b3821]

173. Lysophospholipase L1 (2-acylglycerophosphoglycerol, n-C14:0) (periplasm)
   1-Acyl-sn-glycero-3-phosphoglycerol (n-C14:0) + H2O → Glycerophosphoglycerol + H+ + Tetradecanoate (n-C14:0)  (periplasm)
   Genes: tesA [b0494]

174. Cardiolipin synthase (periplasmic, n-C14:1)
   2 Phosphatidylglycerol (ditetradec-7-enoyl, n-C14:1) ⇌ Cardiolipin (tetratetradec-7-enoyl, n-C14:1) + Glycerol  (periplasm)
   Genes: clsB [b0789] or clsA [b1249]

175. Cardiolipin hydrolase (periplasm, n-C14:1)
   Cardiolipin (tetratetradec-7-enoyl, n-C14:1) + H2O → H+ + 1,2-ditetradec-7-enoyl-sn-glycerol 3-phosphate + Phosphatidylglycerol (ditetradec-7-enoyl, n-C14:1)  (periplasm)

176. Phosphatidate phosphatase (periplasmic, n-C14:1)
   H2O + 1,2-ditetradec-7-enoyl-sn-glycerol 3-phosphate → 1,2-Diacyl-sn-glycerol (ditetradec-7-enoyl, n-C14:1) + Phosphate  (periplasm)
   Genes: pgpB [b1278]

177. Phospholipase A1 (phosphatidate, n-C14:1) (periplasm), EC 3.1.1.32
   H2O + 1,2-ditetradec-7-enoyl-sn-glycerol 3-phosphate → 2-tetradec-7-enoyl-sn-glycerol 3-phosphate + Tetradecenoate (n-C14:1)  (periplasm)
   Genes: pldA [b3821]

178. Phospholipase A2 (phosphatidate, n-C14:1) (periplasm), EC 3.1.1.4
   H2O + 1,2-ditetradec-7-enoyl-sn-glycerol 3-phosphate → 1-tetradec-7-enoyl-sn-glycerol 3-phosphate + H+ + Tetradecenoate (n-C14:1)  (periplasm)
   Genes: pldA [b3821]

179. Lysophospholipase L1 (2-acylglycerophosphotidate, n-C14:1) (periplasm), EC 3.1.1.5
   1-tetradec-7-enoyl-sn-glycerol 3-phosphate + H2O → Glycerol 3-phosphate + H+ + Tetradecenoate (n-C14:1)  (periplasm)
   Genes: tesA [b0494]

180. Phospholipase A1 (phosphatidylglycerol, n-C14:1) (periplasm)
   H2O + Phosphatidylglycerol (ditetradec-7-enoyl, n-C14:1) → 2-Acyl-sn-glycero-3-phosphoglycerol (n-C14:1) + H+ + Tetradecenoate (n-C14:1)  (periplasm)
   Genes: pldA [b3821]

181. Phospholipase A2 (phosphatidylglycerol, n-C14:1) (periplasm)
   H2O + Phosphatidylglycerol (ditetradec-7-enoyl, n-C14:1) → 1-Acyl-sn-glycero-3-phosphoglycerol (n-C14:1) + H+ + Tetradecenoate (n-C14:1)  (periplasm)
   Genes: pldA [b3821]

182. Lysophospholipase L1 (2-acylglycerophosphoglycerol, n-C14:1) (periplasm)
   1-Acyl-sn-glycero-3-phosphoglycerol (n-C14:1) + H2O → Glycerophosphoglycerol + H+ + Tetradecenoate (n-C14:1)  (periplasm)
   Genes: tesA [b0494]

183. Cardiolipin synthase (periplasmic, n-C16:0)
   2 Phosphatidylglycerol (dihexadecanoyl, n-C16:0) ⇌ Cardiolipin (tetrahexadecanoyl, n-C16:0) + Glycerol  (periplasm)
   Genes: clsB [b0789] or clsA [b1249]

184. Cardiolipin hydrolase (periplasm, n-C16:0)
   Cardiolipin (tetrahexadecanoyl, n-C16:0) + H2O → H+ + 1,2-dihexadecanoyl-sn-glycerol 3-phosphate + Phosphatidylglycerol (dihexadecanoyl, n-C16:0)  (periplasm)

185. Phosphatidate phosphatase (periplasmic, n-C16:0), EC 3.1.3.4
   H2O + 1,2-dihexadecanoyl-sn-glycerol 3-phosphate → 1,2-Diacyl-sn-glycerol (dihexadecanoyl, n-C16:0) + Phosphate  (periplasm)
   Genes: pgpB [b1278]

186. Phospholipase A1 (phosphatidate, n-C16:0) (periplasm), EC 3.1.1.32
   H2O + 1,2-dihexadecanoyl-sn-glycerol 3-phosphate → 2-hexadecanoyl-sn-glycerol 3-phosphate + Hexadecanoate (n-C16:0)  (periplasm)
   Genes: pldA [b3821]

187. Phospholipase A2 (phosphatidate, n-C16:0) (periplasm), EC 3.1.1.4
   H2O + 1,2-dihexadecanoyl-sn-glycerol 3-phosphate → 1-hexadecanoyl-sn-glycerol 3-phosphate + H+ + Hexadecanoate (n-C16:0)  (periplasm)
   Genes: pldA [b3821]

188. Lysophospholipase L1 (2-acylglycerophosphotidate, n-C16:0) (periplasm), EC 3.1.1.5
   1-hexadecanoyl-sn-glycerol 3-phosphate + H2O → Glycerol 3-phosphate + H+ + Hexadecanoate (n-C16:0)  (periplasm)
   Genes: tesA [b0494]

189. Phospholipase A1 (phosphatidylglycerol, n-C16:0) (periplasm)
   H2O + Phosphatidylglycerol (dihexadecanoyl, n-C16:0) → 2-Acyl-sn-glycero-3-phosphoglycerol (n-C16:0) + H+ + Hexadecanoate (n-C16:0)  (periplasm)
   Genes: pldA [b3821]

190. Phospholipase A2 (phosphatidylglycerol, n-C16:0) (periplasm)
   H2O + Phosphatidylglycerol (dihexadecanoyl, n-C16:0) → 1-Acyl-sn-glycero-3-phosphoglycerol (n-C16:0) + H+ + Hexadecanoate (n-C16:0)  (periplasm)
   Genes: pldA [b3821]

191. Lysophospholipase L1 (2-acylglycerophosphoglycerol, n-C16:0) (periplasm)
   1-Acyl-sn-glycero-3-phosphoglycerol (n-C16:0) + H2O → Glycerophosphoglycerol + H+ + Hexadecanoate (n-C16:0)  (periplasm)
   Genes: tesA [b0494]

192. Cardiolipin synthase (periplasmic, n-C16:1)
   2 Phosphatidylglycerol (dihexadec-9-enoyl, n-C16:1) ⇌ Cardiolipin (tetrahexadec-9-enoyl, n-C16:1) + Glycerol  (periplasm)
   Genes: clsA [b1249] or clsB [b0789]

193. Cardiolipin hydrolase (periplasm, n-C16:1)
   Cardiolipin (tetrahexadec-9-enoyl, n-C16:1) + H2O → H+ + 1,2-dihexadec-9-enoyl-sn-glycerol 3-phosphate + Phosphatidylglycerol (dihexadec-9-enoyl, n-C16:1)  (periplasm)

194. Phosphatidate phosphatase (periplasmic, n-C16:1)
   H2O + 1,2-dihexadec-9-enoyl-sn-glycerol 3-phosphate → 1,2-Diacyl-sn-glycerol (dihexadec-9-enoyl, n-C16:1) + Phosphate  (periplasm)
   Genes: pgpB [b1278]

195. Phospholipase A1 (phosphatidate, n-C16:1) (periplasm)
   H2O + 1,2-dihexadec-9-enoyl-sn-glycerol 3-phosphate → 2-hexadec-9-enoyl-sn-glycerol 3-phosphate + Hexadecenoate (n-C16:1)  (periplasm)
   Genes: pldA [b3821]

196. Phospholipase A2 (phosphatidate, n-C16:1) (periplasm)
   H2O + 1,2-dihexadec-9-enoyl-sn-glycerol 3-phosphate → 1-hexadec-9-enoyl-sn-glycerol 3-phosphate + H+ + Hexadecenoate (n-C16:1)  (periplasm)
   Genes: pldA [b3821]

197. Lysophospholipase L1 (2-acylglycerophosphotidate, n-C16:1) (periplasm)
   1-hexadec-9-enoyl-sn-glycerol 3-phosphate + H2O → Glycerol 3-phosphate + H+ + Hexadecenoate (n-C16:1)  (periplasm)
   Genes: tesA [b0494]

198. Phospholipase A1 (phosphatidylglycerol, n-C16:1) (periplasm)
   H2O + Phosphatidylglycerol (dihexadec-9-enoyl, n-C16:1) → 2-Acyl-sn-glycero-3-phosphoglycerol (n-C16:1) + H+ + Hexadecenoate (n-C16:1)  (periplasm)
   Genes: pldA [b3821]

199. Phospholipase A2 (phosphatidylglycerol, n-C16:1) (periplasm)
   H2O + Phosphatidylglycerol (dihexadec-9-enoyl, n-C16:1) → 1-Acyl-sn-glycero-3-phosphoglycerol (n-C16:1) + H+ + Hexadecenoate (n-C16:1)  (periplasm)
   Genes: pldA [b3821]

200. Lysophospholipase L1 (2-acylglycerophosphoglycerol, n-C16:1) (periplasm)
   1-Acyl-sn-glycero-3-phosphoglycerol (n-C16:1) + H2O → Glycerophosphoglycerol + H+ + Hexadecenoate (n-C16:1)  (periplasm)
   Genes: tesA [b0494]

201. Cardiolipin synthase (periplasmic, n-C18:0)
   2 Phosphatidylglycerol (dioctadecanoyl, n-C18:0) ⇌ Cardiolipin (tetraoctadecanoyl, n-C18:0) + Glycerol  (periplasm)
   Genes: clsB [b0789] or clsA [b1249]

202. Cardiolipin hydrolase (periplasm, n-C18:0)
   Cardiolipin (tetraoctadecanoyl, n-C18:0) + H2O → H+ + 1,2-dioctadecanoyl-sn-glycerol 3-phosphate + Phosphatidylglycerol (dioctadecanoyl, n-C18:0)  (periplasm)

203. Phosphatidate phosphatase (periplasmic, n-C18:0)
   H2O + 1,2-dioctadecanoyl-sn-glycerol 3-phosphate → 1,2-Diacyl-sn-glycerol (dioctadecanoyl, n-C18:0) + Phosphate  (periplasm)
   Genes: pgpB [b1278]

204. Phospholipase A1 (phosphatidate, n-C18:0) (periplasm), EC 3.1.1.32
   H2O + 1,2-dioctadecanoyl-sn-glycerol 3-phosphate → 2-octadecanoyl-sn-glycerol 3-phosphate + Octadecanoate (n-C18:0)  (periplasm)
   Genes: pldA [b3821]

205. Phospholipase A2 (phosphatidate, n-C18:0) (periplasm), EC 3.1.1.4
   H2O + 1,2-dioctadecanoyl-sn-glycerol 3-phosphate → 1-octadecanoyl-sn-glycerol 3-phosphate + H+ + Octadecanoate (n-C18:0)  (periplasm)
   Genes: pldA [b3821]

206. Lysophospholipase L1 (2-acylglycerophosphotidate, n-C18:0) (periplasm), EC 3.1.1.5
   1-octadecanoyl-sn-glycerol 3-phosphate + H2O → Glycerol 3-phosphate + H+ + Octadecanoate (n-C18:0)  (periplasm)
   Genes: tesA [b0494]

207. Phospholipase A1 (phosphatidylglycerol, n-C18:0) (periplasm)
   H2O + Phosphatidylglycerol (dioctadecanoyl, n-C18:0) → 2-Acyl-sn-glycero-3-phosphoglycerol (n-C18:0) + H+ + Octadecanoate (n-C18:0)  (periplasm)
   Genes: pldA [b3821]

208. Phospholipase A2 (phosphatidylglycerol, n-C18:0) (periplasm)
   H2O + Phosphatidylglycerol (dioctadecanoyl, n-C18:0) → 1-Acyl-sn-glycero-3-phosphoglycerol (n-C18:0) + H+ + Octadecanoate (n-C18:0)  (periplasm)
   Genes: pldA [b3821]

209. Lysophospholipase L1 (2-acylglycerophosphoglycerol, n-C18:0) (periplasm)
   1-Acyl-sn-glycero-3-phosphoglycerol (n-C18:0) + H2O → Glycerophosphoglycerol + H+ + Octadecanoate (n-C18:0)  (periplasm)
   Genes: tesA [b0494]

210. Cardiolipin synthase (periplasmic, n-C18:1)
   2 Phosphatidylglycerol (dioctadec-11-enoyl, n-C18:1) ⇌ Cardiolipin (tetraoctadec-11-enoyl, n-C18:1) + Glycerol  (periplasm)
   Genes: clsB [b0789] or clsA [b1249]

211. Cardiolipin hydrolase (periplasm, n-C18:1)
   Cardiolipin (tetraoctadec-11-enoyl, n-C18:1) + H2O → H+ + 1,2-dioctadec-11-enoyl-sn-glycerol 3-phosphate + Phosphatidylglycerol (dioctadec-11-enoyl, n-C18:1)  (periplasm)

212. Phosphatidate phosphatase (periplasmic, n-C18:1)
   H2O + 1,2-dioctadec-11-enoyl-sn-glycerol 3-phosphate → 1,2-Diacyl-sn-glycerol (dioctadec-11-enoyl, n-C18:1) + Phosphate  (periplasm)
   Genes: pgpB [b1278]

213. Phospholipase A1 (phosphatidate, n-C18:1) (periplasm)
   H2O + 1,2-dioctadec-11-enoyl-sn-glycerol 3-phosphate → 2-octadec-11-enoyl-sn-glycerol 3-phosphate + Octadecenoate (n-C18:1)  (periplasm)
   Genes: pldA [b3821]

214. Phospholipase A2 (phosphatidate, n-C18:1) (periplasm)
   H2O + 1,2-dioctadec-11-enoyl-sn-glycerol 3-phosphate → 1-octadec-11-enoyl-sn-glycerol 3-phosphate + H+ + Octadecenoate (n-C18:1)  (periplasm)
   Genes: pldA [b3821]

215. Lysophospholipase L1 (2-acylglycerophosphotidate, n-C18:1) (periplasm)
   1-octadec-11-enoyl-sn-glycerol 3-phosphate + H2O → Glycerol 3-phosphate + H+ + Octadecenoate (n-C18:1)  (periplasm)
   Genes: tesA [b0494]

216. Phospholipase A1 (phosphatidylglycerol, n-C18:1) (periplasm)
   H2O + Phosphatidylglycerol (dioctadec-11-enoyl, n-C18:1) → 2-Acyl-sn-glycero-3-phosphoglycerol (n-C18:1) + H+ + Octadecenoate (n-C18:1)  (periplasm)
   Genes: pldA [b3821]

217. Phospholipase A2 (phosphatidylglycerol, n-C18:1) (periplasm)
   H2O + Phosphatidylglycerol (dioctadec-11-enoyl, n-C18:1) → 1-Acyl-sn-glycero-3-phosphoglycerol (n-C18:1) + H+ + Octadecenoate (n-C18:1)  (periplasm)
   Genes: pldA [b3821]

218. Lysophospholipase L1 (2-acylglycerophosphoglycerol, n-C18:1) (periplasm)
   1-Acyl-sn-glycero-3-phosphoglycerol (n-C18:1) + H2O → Glycerophosphoglycerol + H+ + Octadecenoate (n-C18:1)  (periplasm)
   Genes: tesA [b0494]

219. Phosphatidylglycerol phosphate phosphatase (periplasm, n-C14:0)
   H2O + Phosphatidylglycerophosphate (ditetradecanoyl, n-C14:0) → Phosphatidylglycerol (ditetradecanoyl, n-C14:0) + Phosphate  (periplasm)
   Genes: pgpA [b0418] or pgpB [b1278]

220. Phosphatidylglycerol phosphate phosphatase (periplasm, n-C14:1)
   H2O + Phosphatidylglycerophosphate (ditetradec-7-enoyl, n-C14:1) → Phosphatidylglycerol (ditetradec-7-enoyl, n-C14:1) + Phosphate  (periplasm)
   Genes: pgpA [b0418] or pgpB [b1278]

221. Phosphatidylglycerol phosphate phosphatase (periplasm, n-C16:0), EC 3.1.3.27
   H2O + Phosphatidylglycerophosphate (dihexadecanoyl, n-C16:0) → Phosphatidylglycerol (dihexadecanoyl, n-C16:0) + Phosphate  (periplasm)
   Genes: pgpA [b0418] or pgpB [b1278]

222. Phosphatidylglycerol phosphate phosphatase (periplasm, n-C16:1), EC 3.1.3.27
   H2O + Phosphatidylglycerophosphate (dihexadec-9-enoyl, n-C16:1) → Phosphatidylglycerol (dihexadec-9-enoyl, n-C16:1) + Phosphate  (periplasm)
   Genes: pgpA [b0418] or pgpB [b1278]

223. Phosphatidylglycerol phosphate phosphatase (periplasm, n-C18:0), EC 3.1.3.27
   H2O + Phosphatidylglycerophosphate (dioctadecanoyl, n-C18:0) → Phosphatidylglycerol (dioctadecanoyl, n-C18:0) + Phosphate  (periplasm)
   Genes: pgpA [b0418] or pgpB [b1278]

224. Phosphatidylglycerol phosphate phosphatase (periplasm, n-C18:1), EC 3.1.3.27
   H2O + Phosphatidylglycerophosphate (dioctadec-11-enoyl, n-C18:1) → Phosphatidylglycerol (dioctadec-11-enoyl, n-C18:1) + Phosphate  (periplasm)
   Genes: pgpA [b0418] or pgpB [b1278]

225. Phospholipase A1 (phosphatidylethanolamine, n-C12:0) (periplasm)
   H2O + Phosphatidylethanolamine (didodecanoyl, n-C12:0) → 2-Acyl-sn-glycero-3-phosphoethanolamine (n-C12:0) + Dodecanoate (n-C12:0) + H+  (periplasm)
   Genes: pldA [b3821]

226. Phospholipase A1 (phosphatidylethanolamine, n-C14:0) (periplasm)
   H2O + Phosphatidylethanolamine (ditetradecanoyl, n-C14:0) → 2-Acyl-sn-glycero-3-phosphoethanolamine (n-C14:0) + H+ + Tetradecanoate (n-C14:0)  (periplasm)
   Genes: pldA [b3821]

227. Phospholipase A1 (phosphatidylethanolamine, n-C14:1) (periplasm)
   H2O + Phosphatidylethanolamine (ditetradec-7-enoyl, n-C14:1) → 2-Acyl-sn-glycero-3-phosphoethanolamine (n-C14:1) + H+ + Tetradecenoate (n-C14:1)  (periplasm)
   Genes: pldA [b3821]

228. Phospholipase A1 (phosphatidylethanolamine, n-C16:0) (periplasm), EC 3.1.1.32
   H2O + Phosphatidylethanolamine (dihexadecanoyl, n-C16:0) → 2-Acyl-sn-glycero-3-phosphoethanolamine (n-C16:0) + H+ + Hexadecanoate (n-C16:0)  (periplasm)
   Genes: pldA [b3821]

229. Phospholipase A1 (phosphatidylethanolamine, n-C16:1) (periplasm)
   H2O + Phosphatidylethanolamine (dihexadec-9enoyl, n-C16:1) → 2-Acyl-sn-glycero-3-phosphoethanolamine (n-C16:1) + H+ + Hexadecenoate (n-C16:1)  (periplasm)
   Genes: pldA [b3821]

230. Phospholipase A1 (phosphatidylethanolamine, n-C18:0) (periplasm), EC 3.1.1.32
   H2O + Phosphatidylethanolamine (dioctadecanoyl, n-C18:0) → 2-Acyl-sn-glycero-3-phosphoethanolamine (n-C18:0) + H+ + Octadecanoate (n-C18:0)  (periplasm)
   Genes: pldA [b3821]

231. Phospholipase A1 (phosphatidylethanolamine, n-C18:1) (periplasm)
   H2O + Phosphatidylethanolamine (dioctadec-11-enoyl, n-C18:1) → 2-Acyl-sn-glycero-3-phosphoethanolamine (n-C18:1) + H+ + Octadecenoate (n-C18:1)  (periplasm)
   Genes: pldA [b3821]

232. Phospholipase A2 (phosphatidylethanolamine, n-C12:0) (periplasm)
   H2O + Phosphatidylethanolamine (didodecanoyl, n-C12:0) → 1-Acyl-sn-glycero-3-phosphoethanolamine (n-C12:0) + Dodecanoate (n-C12:0) + H+  (periplasm)
   Genes: pldA [b3821]

233. Lysophospholipase L1 (2-acylglycerophosphoethanolamine, n-C12:0) (periplasm)
   1-Acyl-sn-glycero-3-phosphoethanolamine (n-C12:0) + H2O → Dodecanoate (n-C12:0) + Sn-Glycero-3-phosphoethanolamine + H+  (periplasm)
   Genes: tesA [b0494]

234. Glycerophosphodiester phosphodiesterase (Glycerophosphoethanolamine), EC 3.1.4.2, 3.1.4.46
   Sn-Glycero-3-phosphoethanolamine + H2O → Ethanolamine + Glycerol 3-phosphate + H+  (periplasm)
   Genes: glpQ [b2239]

235. Phospholipase A2 (phosphatidylethanolamine, n-C14:0) (periplasm)
   H2O + Phosphatidylethanolamine (ditetradecanoyl, n-C14:0) → 1-Acyl-sn-glycero-3-phosphoethanolamine (n-C14:0) + H+ + Tetradecanoate (n-C14:0)  (periplasm)
   Genes: pldA [b3821]

236. Lysophospholipase L1 (2-acylglycerophosphoethanolamine, n-C14:0) (periplasm)
   1-Acyl-sn-glycero-3-phosphoethanolamine (n-C14:0) + H2O → Sn-Glycero-3-phosphoethanolamine + H+ + Tetradecanoate (n-C14:0)  (periplasm)
   Genes: tesA [b0494]

237. Phospholipase A2 (phosphatidylethanolamine, n-C14:1) (periplasm)
   H2O + Phosphatidylethanolamine (ditetradec-7-enoyl, n-C14:1) → 1-Acyl-sn-glycero-3-phosphoethanolamine (n-C14:1) + H+ + Tetradecenoate (n-C14:1)  (periplasm)
   Genes: pldA [b3821]

238. Lysophospholipase L1 (2-acylglycerophosphoethanolamine, n-C14:1) (periplasm)
   1-Acyl-sn-glycero-3-phosphoethanolamine (n-C14:1) + H2O → Sn-Glycero-3-phosphoethanolamine + H+ + Tetradecenoate (n-C14:1)  (periplasm)
   Genes: tesA [b0494]

239. Phospholipase A2 (phosphatidylethanolamine, n-C16:0) (periplasm)
   H2O + Phosphatidylethanolamine (dihexadecanoyl, n-C16:0) → 1-Acyl-sn-glycero-3-phosphoethanolamine (n-C16:0) + H+ + Hexadecanoate (n-C16:0)  (periplasm)
   Genes: pldA [b3821]

240. Lysophospholipase L1 (2-acylglycerophosphoethanolamine, n-C16:0) (periplasm)
   1-Acyl-sn-glycero-3-phosphoethanolamine (n-C16:0) + H2O → Sn-Glycero-3-phosphoethanolamine + H+ + Hexadecanoate (n-C16:0)  (periplasm)
   Genes: tesA [b0494]

241. Phospholipase A2 (phosphatidylethanolamine, n-C16:1) (periplasm)
   H2O + Phosphatidylethanolamine (dihexadec-9enoyl, n-C16:1) → 1-Acyl-sn-glycero-3-phosphoethanolamine (n-C16:1) + H+ + Hexadecenoate (n-C16:1)  (periplasm)
   Genes: pldA [b3821]

242. Lysophospholipase L1 (2-acylglycerophosphoethanolamine, n-C16:1) (periplasm)
   1-Acyl-sn-glycero-3-phosphoethanolamine (n-C16:1) + H2O → Sn-Glycero-3-phosphoethanolamine + H+ + Hexadecenoate (n-C16:1)  (periplasm)
   Genes: tesA [b0494]

243. Phospholipase A2 (phosphatidylethanolamine, n-C18:0) (periplasm)
   H2O + Phosphatidylethanolamine (dioctadecanoyl, n-C18:0) → 1-Acyl-sn-glycero-3-phosphoethanolamine (n-C18:0) + H+ + Octadecanoate (n-C18:0)  (periplasm)
   Genes: pldA [b3821]

244. Lysophospholipase L1 (2-acylglycerophosphoethanolamine, n-C18:0) (periplasm)
   1-Acyl-sn-glycero-3-phosphoethanolamine (n-C18:0) + H2O → Sn-Glycero-3-phosphoethanolamine + H+ + Octadecanoate (n-C18:0)  (periplasm)
   Genes: tesA [b0494]

245. Phospholipase A2 (phosphatidylethanolamine, n-C18:1) (periplasm)
   H2O + Phosphatidylethanolamine (dioctadec-11-enoyl, n-C18:1) → 1-Acyl-sn-glycero-3-phosphoethanolamine (n-C18:1) + H+ + Octadecenoate (n-C18:1)  (periplasm)
   Genes: pldA [b3821]

246. Lysophospholipase L1 (2-acylglycerophosphoethanolamine, n-C18:1) (periplasm)
   1-Acyl-sn-glycero-3-phosphoethanolamine (n-C18:1) + H2O → Sn-Glycero-3-phosphoethanolamine + H+ + Octadecenoate (n-C18:1)  (periplasm)
   Genes: tesA [b0494]